Tryptophan metabolism in Escherichia coli KTE28
Subsystem of AGORA2 Escherichia coli KTE28, a genome-scale metabolic model of Escherichia coli KTE28, version 2.01. It holds 18 reactions and 29 genes.

1. 5-Hydroxy-L-Tryptophan Decarboxy-Lyase (5HLTDL), EC 4.1.1.28
   5-hydroxy-L-tryptophan + H+ → CO2 + Serotonin  (cytosol)
   Genes: WP_001005579.1 or WEO_RS02395

2. 5-Hydroxykynurenamine Decarboxy-Lyase (5HXKYNDCL), EC 4.1.1.28
   5-hydroxykynurenine + H+ → 5-Hydroxykynurenamine + CO2  (cytosol)
   Genes: WP_001005579.1 or WEO_RS02395

3. Acetyl Coenzyme A C-Acetyltransferase (ACACT1r), EC 2.3.1.9
   2 Acetyl-CoA ⇌ Acetoacetyl-CoA + CoA  (cytosol)
   Genes: (WEO_RS02990 or WEO_RS11235 or WP_000438708.1 or WEO_RS10670 or WP_001525185.1) or (WEO_RS10670 or WP_000656011.1 or WP_000786535.1 or WEO_RS08095 or WEO_RS02990 or WEO_RS11235)

4. anthranilate synthase (ANS), EC 4.1.3.27
   chorismate + L-glutamine → anthranilate + L-glutamate + H+ + Pyruvate  (cytosol)
   Genes: 1169347.3.1361_1.peg or 1169347.3.2268_1.peg

5. anthranilate phosphoribosyltransferase (ANPRT), EC 2.4.2.18
   anthranilate + 5-Phospho-alpha-D-ribose 1-diphosphate → Diphosphate + N-(5-Phospho-D-ribosyl)anthranilate  (cytosol)
   Genes: 1169347.3.1360_5.peg

6. phosphoribosylanthranilate isomerase (PRAI), EC 5.3.1.24
   N-(5-Phospho-D-ribosyl)anthranilate ⇌ 1-(2-Carboxyphenylamino)-1-deoxy-D-ribulose 5-phosphate  (cytosol)
   Genes: 1169347.3.1359_9_6.peg

7. indole-3-glycerol-phosphate synthase (IGPS), EC 4.1.1.48
   1-(2-Carboxyphenylamino)-1-deoxy-D-ribulose 5-phosphate + H+ → C-(3-Indolyl)-glycerol 3-phosphate + CO2 + H2O  (cytosol)
   Genes: 1169347.3.1359_9_6.peg

8. tryptophan synthase (indoleglycerol phosphate) (TRPS1), EC 4.2.1.20
   C-(3-Indolyl)-glycerol 3-phosphate + L-serine → Glyceraldehyde 3-phosphate + H2O + L-tryptophan  (cytosol)
   Genes: 1169347.3.1357_10.peg or 1169347.3.1358_11.peg

9. (1S,2R)-1-C-(indol-3-yl)glycerol 3-phosphate (TRPS3r), EC 4.2.1.20
   C-(3-Indolyl)-glycerol 3-phosphate ⇌ Glyceraldehyde 3-phosphate + Indole  (cytosol)
   Genes: (WEO_RS16775 and WEO_RS16780) or WEO_RS21170

10. tryptophan synthase (indole) (TRPS2), EC 4.2.1.122, 4.2.1.20
   Indole + L-serine → H2O + L-tryptophan  (cytosol)
   Genes: (WEO_RS16775 and WEO_RS16780) or WEO_RS21170

11. L-Tryptophan Decarboxy-Lyase (LTDCL), EC 4.1.1.28
   H+ + L-tryptophan → CO2 + Tryptamine  (cytosol)
   Genes: WP_001005579.1 or WEO_RS02395

12. Tryptophan 2-monooxygenase (L_TRPCOO), EC 1.13.12.3
   O2 + L-tryptophan → CO2 + H2O + Indole-3-acetamide  (cytosol)

13. Tryptophanase (L-tryptophan) irreversible (TRPAS2i)
   H2O + L-tryptophan → Indole + Ammonium + Pyruvate  (cytosol)

14. anthranilate synthase 2 (ANS2), EC 4.1.3.27
   chorismate + Ammonium → anthranilate + H2O + H+ + Pyruvate  (cytosol)
   Genes: (WEO_RS16765 and WEO_RS16760) or (WEO_RS21260 or WP_000052198.1)

15. 5-(2-Formylethyl)-4,6-dihydroxypicolinate: NADP+ Oxidoreductase (FEDHPNTOR)
   5-(beta-Formylethyl)-4,6-dihydroxypicolinate + H2O + NADP+ ⇌ 5-(beta-Carboxyethyl)-4,6-dihydroxypicolinate + 2 H+ + NADPH  (cytosol)
   Genes: WP_001289165.1 or WP_000799949.1 or WEO_RS05180

16. 5-(2-Formylethyl)-4,6-dihydroxypicolinate: NAD+ Oxidoreductase (FEDHPOR)
   5-(beta-Formylethyl)-4,6-dihydroxypicolinate + H2O + NAD+ ⇌ 5-(beta-Carboxyethyl)-4,6-dihydroxypicolinate + 2 H+ + NADH  (cytosol)
   Genes: WP_000799949.1 or WP_001289165.1 or WEO_RS05180

17. Catalase (HMR_4227), EC 1.11.1.6
   2 3-hydroxyanthranilate + 4 O2 → Cinnavalininate + 2 Hydrogen peroxide + 4 H+ + 2 superoxide  (cytosol)
   Genes: WEO_RS13900 or WEO_RS02460

18. Picolinic Acid Decarboxylase (PCLAD), EC 4.1.1.45
   cis,cis-2-amino-3-(3-oxoprop-1-enyl)but-2-enedioate + H+ → 2-aminomuconate 6-semialdehyde(1-) + CO2  (cytosol)
   Genes: WP_001265681.1